Thiamine metabolism in Saccharomyces cerevisiae S288C
Subsystem of Model Exported from COBRA Toolbox (hongzhonglu/yeast_GEM_multi_omics_analysis), a genome-scale metabolic model of Saccharomyces cerevisiae S288C. It holds 12 reactions and 8 genes.

- 2 H2O + TDP => H+ + 2 phosphate + thiamine in the cytoplasm. thiamin diphosphatase, encoded by PHO3 [YBR092C]. MetaNetX ID curated (PR #220)
- H2O + TMP => phosphate + thiamine in the cytoplasm. thiamin phosphatase, encoded by PHO3 [YBR092C].
- 5'-phosphoribosyl-5-aminoimidazole => 4-amino-5-hydroxymethyl-2-methylpyrimidine + glycolaldehyde + H+ + phosphate in the cytoplasm. 4-amino-5-hydroxymethyl-2-methylpyrimidine synthetase, encoded by THI5 [YFL058W]. model.S(601,2491) curated (PR #222)
- 4-amino-5-hydroxymethyl-2-methylpyrimidine + ATP => 4-amino-2-methyl-5-phosphomethylpyrimidine + ADP + H+ in the cytoplasm. hydroxymethylpyrimidine kinase (ATP), encoded by THI20 [YOL055C] or THI21 [YPL258C] or THI22 [YPR121W].
- 4-amino-2-methyl-5-phosphomethylpyrimidine + ATP => 4-amino-2-methyl-5-diphosphomethylpyrimidine + ADP in the cytoplasm. phosphomethylpyrimidine kinase, encoded by THI20 [YOL055C] or THI21 [YPL258C] or THI22 [YPR121W].
- 4-amino-2-methyl-5-diphosphomethylpyrimidine + 4-methyl-5-(2-phosphonooxyethyl)thiazole + H+ => diphosphate + TMP in the cytoplasm. thiamine-phosphate diphosphorylase, encoded by THI6 [YPL214C].
- ATP + TMP => ADP + TDP in the cytoplasm. thiamine-phosphate kinase, no gene assigned.
- H2O + thiamine => 4-amino-5-hydroxymethyl-2-methylpyrimidine + 5-(2-hydroxyethyl)-4-methylthiazole + H+ in the cytoplasm. thiaminase, no gene assigned.
- H+ + L-cysteine + L-glycine + O-acetyl-L-homoserine + ribose-5-phosphate => 4-methyl-5-(2-phosphonooxyethyl)thiazole + acetate + ammonium + carbon dioxide + gamma-aminobutyrate + 3 H2O + pyruvate in the cytoplasm. thiazole phosphate synthesis (ribose 5-phosphate), no gene assigned.
- D-xylulose 5-phosphate + H+ + L-cysteine + L-glycine + O-acetyl-L-homoserine => 4-methyl-5-(2-phosphonooxyethyl)thiazole + acetate + ammonium + carbon dioxide + gamma-aminobutyrate + 3 H2O + pyruvate in the cytoplasm. thiazole phosphate synthesis (xylulose 5-phosphate), no gene assigned.
- (sulfur carrier)-H + L-cysteine <=> L-alanine + (sulfur carrier)-SH in the cytoplasm. L-cysteine:sulfur-acceptor sulfurtransferase, encoded by NFS1 [YCL017C]. added after new annotation (PR #142)
- farnesyl diphosphate + H2O => diphosphate + farnesol in the cytoplasm. farnesyl diphosphatase, encoded by PHO8 [YDR481C]. New rxns from databases curation (PR #304)

Genes: THI20, THI21, THI22, PHO3, THI6, THI5, NFS1, PHO8